43771.9 (emmamglass/Bacterial_Pathogens_GENRE_Database): Biotin metabolism
Organism: Corynebacterium urealyticum
4 reactions and 3 genes.
The model file names no subsystems; reactions are grouped by the subsystem or pathway that their identifiers have in BiGG, VMH, KEGG or MetaCyc, so a group may be only a fragment of its pathway.
Identifiers like mff:MFFC18_50120 are KEGG genes, often of other species, which seem to stand in for this genome's matching genes.

- S-Adenosyl-L-methionine + Malonyl-CoA <-> Malonyl-CoA methyl ester + S-Adenosyl-homocysteine in the cytosol. S-Adenosyl-L-Methionine:Malonyl-Coa O-Methyltransferase (EC 2.1.1.197), encoded by mff:MFFC18_50120.
- BIOT + ATP -> Biotinyl-5-AMP + PPi in the cytosol. Biotin:CoA ligase (AMP-forming) (EC 6.2.1.11, 6.3.4.10, 6.3.4.11), encoded by cur:cu0452.
- Apo-[carboxylase] + Biotinyl-5-AMP <-> AMP + 2 H+ + Holo-[carboxylase] in the cytosol. Biotinyl-5'-AMP:apo-[carboxylase] ligase (AMP-forming) (EC 6.3.4.10, 6.3.4.11, 6.3.4.15), encoded by cur:cu0452.
- 7-8-Diaminononanoate + ATP + CO2 -> Dethiobiotin + ADP + Phosphate + 3 H+ in the cytosol. 7,8-Diaminononanoate:carbon-dioxide cyclo-ligase (EC 6.3.3.3), encoded by sgl:SG1466.

Genes: mff:MFFC18_50120, cur:cu0452, sgl:SG1466